One subsystem of sbicolor_plastidial_model_duplicated (samseaver/omic_amn_mm), a genome-scale metabolic model of an organism or community that the file does not name: 66 reactions and 4 genes.
The model file names no subsystems; reactions are grouped by the subsystem or pathway that their identifiers have in BiGG, VMH, KEGG or MetaCyc, so a group may be only a fragment of its pathway.

- NH3 [cytosol] → NH3 [extracellular space]. NH3 mitochondrial transport, no gene assigned.
- H+ [cytosol] → H+ [extracellular space]. Htex, no gene assigned.
- CO2 [extracellular space] → CO2 [cytosol]. CO2 transport via diffusion, no gene assigned.
- O2 [extracellular space] → O2 [cytosol]. O2 transport via diffusion, no gene assigned.
- Phosphate [cytosol] → Phosphate [extracellular space]. PItex, no gene assigned.
- H2O [extracellular space] → H2O [cytosol]. H2Ot5, no gene assigned.
- H2O [d0] → H2O [cytosol]. H2Ot5, no gene assigned.
- CO2 [d0] → CO2 [cytosol]. CO2 transport via diffusion, no gene assigned.
- O2 [d0] → O2 [cytosol]. O2 transport via diffusion, no gene assigned.
- H+ [cytosol] → H+ [d0]. Htex, no gene assigned.
- Phosphate [cytosol] → Phosphate [d0]. PItex, no gene assigned.
- NH3 [cytosol] → NH3 [d0]. NH3 mitochondrial transport, no gene assigned.
- NADP [cytosol] → NADP [d0]. NADP transporter, no gene assigned.
- NAD [d0] → NAD [cytosol]. NAD transport, nuclear through pores, no gene assigned.
- ATP [d0] + ADP [cytosol] → ATP [cytosol] + ADP [d0]. JM_Cre_737, no gene assigned.
- ATP [d0] → ATP [cytosol]. ABC TRANSPORTER 1, no gene assigned.
- PPi [d0] → PPi [cytosol]. PPI transport, no gene assigned.
- NADH [d0] → NADH [cytosol]. TRANS-RXNAVI-26920.ce, no gene assigned.
- NADPH [cytosol] → NADPH [d0]. TR met993 c g, no gene assigned.
- ADP [extracellular space] → ADP [cytosol]. Transport from ADP, no gene assigned.
- ATP [extracellular space] → ATP [cytosol]. Transport from ATP, no gene assigned.
- NH3 [extracellular space] → NH3 [cytosol]. NH3 mitochondrial transport, no gene assigned.
- H+ [extracellular space] → H+ [cytosol]. proton transport via diffusion (extracellular to periplasm), no gene assigned.
- CO2 [cytosol] → CO2 [extracellular space]. CO2 transport via diffusion, no gene assigned.
- O2 [cytosol] → O2 [extracellular space]. O2 transport via diffusion, no gene assigned.
- Phosphate [extracellular space] → Phosphate [cytosol]. phosphate transport via diffusion (extracellular to periplasm), no gene assigned.
- H2O [cytosol] → H2O [extracellular space]. H2Ot5, no gene assigned.
- H2O [cytosol] → H2O [d0]. H2Ot5, no gene assigned.
- CO2 [cytosol] → CO2 [d0]. CO2 transport via diffusion, no gene assigned.
- O2 [cytosol] → O2 [d0]. O2 transport via diffusion, no gene assigned.
- H+ [d0] → H+ [cytosol]. proton transport via diffusion (extracellular to periplasm), no gene assigned.
- Phosphate [d0] → Phosphate [cytosol]. phosphate transport via diffusion (extracellular to periplasm), no gene assigned.
- NH3 [d0] → NH3 [cytosol]. NH3 mitochondrial transport, no gene assigned.
- NADP [d0] → NADP [cytosol]. NADP transporter, no gene assigned.
- NAD [cytosol] → NAD [d0]. NAD transport, nuclear through pores, no gene assigned.
- ATP [cytosol] + ADP [d0] → ATP [d0] + ADP [cytosol]. JM_Cre_737, no gene assigned.
- ATP [cytosol] → ATP [d0]. ABC TRANSPORTER 1, no gene assigned.
- PPi [cytosol] → PPi [d0]. PPI transport, no gene assigned.
- NADH [cytosol] → NADH [d0]. TRANS-RXNAVI-26920.ce, no gene assigned.
- NADPH [d0] → NADPH [cytosol]. rxn33186_d0_o, no gene assigned.
- ADP [cytosol] → ADP [extracellular space]. rxn_cpd00008_c0_o, no gene assigned.
- ATP [cytosol] → ATP [extracellular space]. rxn_cpd00002_c0_o, no gene assigned.
- Sulfate [extracellular space] → Sulfate [cytosol]. sulfate permease, no gene assigned.
- Sulfate [cytosol] → Sulfate [extracellular space]. sulfate permease, no gene assigned.
- Sulfate [cytosol] → Sulfate [d0]. sulfate permease, no gene assigned.
- Sulfate [d0] → Sulfate [cytosol]. sulfate permease, no gene assigned.
- hn [extracellular space] → hn [d0]. Ex16, no gene assigned.
- hn [d0] → hn [extracellular space]. Ex16, no gene assigned.
- L-Phenylalanine [cytosol] → L-Phenylalanine [d0]. PHEtex, no gene assigned.
- L-Phenylalanine [d0] → L-Phenylalanine [cytosol]. L-phenylalanine transport via diffusion (extracellular to periplasm), no gene assigned.
- S-Dihydroorotate [cytosol] → S-Dihydroorotate [d0]. DHORtn, no gene assigned.
- S-Dihydroorotate [d0] → S-Dihydroorotate [cytosol]. (S)-Dihydrooroate nuclear transport, no gene assigned.
- Glyoxalate [cytosol] → Glyoxalate [d0]. GLXtp, no gene assigned.
- Glyoxalate [d0] → Glyoxalate [cytosol]. glyoxylate transport, peroxisomal, no gene assigned.
- Fumarate [d0] → Fumarate [cytosol]. EX_fum_e, no gene assigned.
- Fumarate [cytosol] → Fumarate [d0]. EX_fum_e, no gene assigned.
- Oxaloacetate [cytosol] → Oxaloacetate [d0]. OAAt, no gene assigned.
- Oxaloacetate [d0] → Oxaloacetate [cytosol]. Oxaloacetate transport, no gene assigned.
- 5-Methyltetrahydrofolate [cytosol] → 5-Methyltetrahydrofolate [d0]. 5-MTHF Trns, encoded by Sobic.001G058600 or Sobic.001G101100 or Sobic.002G048700 or Sobic.001G100800.
- 5-Methyltetrahydrofolate [d0] → 5-Methyltetrahydrofolate [cytosol]. 5-Methyltetrahydrofolate transport via diffusion, no gene assigned.
- 5-10-Methylenetetrahydrofolate [cytosol] → 5-10-Methylenetetrahydrofolate [d0]. 5,10-MethyleneTHF Trns, encoded by Sobic.001G058600 or Sobic.001G101100 or Sobic.002G048700 or Sobic.001G100800.
- 5-10-Methylenetetrahydrofolate [d0] → 5-10-Methylenetetrahydrofolate [cytosol]. 5,10-Methylenetetrahydrofolate transport, diffusion, no gene assigned.
- PRPP [d0] → PRPP [cytosol]. Transport from cpd00103, no gene assigned.
- PRPP [cytosol] → PRPP [d0]. rxn_cpd00103_c0_i, no gene assigned.
- Citrate [d0] → Citrate [cytosol]. Transport from cpd00137, no gene assigned.
- Citrate [cytosol] → Citrate [d0]. citrate transport via diffusion (extracellular to periplasm), no gene assigned.

Subsystem: Transport